iIS312_Amastigote_20260219_4274 (ranaabarghout/kinGEMs): Citric Acid Cycle
Organism: an organism or community that the file does not name
13 reactions and 15 genes.
The model file names no subsystems; reactions are grouped by the subsystem or pathway that their identifiers have in BiGG, VMH, KEGG or MetaCyc, so a group may be only a fragment of its pathway.

reaction | equation | compartment | EC | gene rule | PMID
Fumarase | Fumarate + H2O → L-Malate | cytosol | 4.2.1.2 | TCDM_00874 | -
Malate dehydrogenase | L-Malate + NAD+ → H+ + NADH + Oxaloacetate | cytosol | 1.1.1.37, 1.1.1.299 | TCDM_07857 | - Closed in the default model.
Fumarase  mitochondrial | Fumarate + H2O → L-Malate | mitochondria | 4.2.1.2 | TCDM_06503 | - Closed in the default model.
Malate dehydrogenase  mitochondrial | L-Malate + NAD+ → H+ + NADH + Oxaloacetate | mitochondria | 1.1.1.37, 1.1.1.299 | TCDM_04024 | -
Citrate synthase | Acetyl-CoA + H2O + Oxaloacetate → Citrate + CoA + H+ | mitochondria | 2.3.3.16, 2.3.3.1, 2.3.3.3 | TCDM_02367 | -
Aconitate hydratase | Citrate → Isocitrate | mitochondria | 4.2.1.3 | TCDM_02343 | -
Isocitrate dehydrogenase  NADP | Isocitrate + NADP+ → 2-Oxoglutarate + CO2 + NADPH | mitochondria | 1.1.1.42 | TCDM_07659 | - Closed in the default model.
Oxoglutarate dehydrogenase  lipoamide | 2-Oxoglutarate + H+ + Lipoamide C8H15NOS2 → CO2 + S Succinyldihydrolipoamide C12H20NO4S2 | mitochondria | 1.2.4.2 | TCDM_02290 and TCDM_07647 | - Closed in the default model.
Oxoglutarate dehydrogenase  dihydrolipoamide S succinyltransferase | CoA + S Succinyldihydrolipoamide C12H20NO4S2 → Dihydrolipoamide C8H17NOS2 + Succinyl-CoA | mitochondria | 2.3.1.61 | TCDM_06392 | - Closed in the default model.
Fumaratereductase,nad,mitochondrion | Fumarate + H+ + NADH → NAD+ + Succinate | mitochondria | - | TCDM_03631 or TCDM_07892 | -
Succinate dehydrogenase | FAD + Succinate → FADH2 + Fumarate | mitochondria | 1.3.5.1 | TCDM_06962 | -
Succinyl-CoA ligase (GDP-forming) | CoA + GTP + Succinate → GDP + Phosphate + Succinyl-CoA | mitochondria | 6.2.1.4 | TCDM_04788 | - Closed in the default model.
Succinate  CoA ligase  ADP forming | ATP C10H12N5O13P3 + CoA + Succinate → ADP C10H12N5O10P2 + Phosphate + Succinyl-CoA | mitochondria | 6.2.1.5 | TCDM_08325 | -

Genes: TCDM_06503, TCDM_03631, TCDM_07892, TCDM_07659, TCDM_06962, TCDM_04024, TCDM_02343, TCDM_00874, TCDM_04788, TCDM_02290, TCDM_07647, TCDM_02367, TCDM_06392, TCDM_08325, TCDM_07857